PlantCoreMetabolism v2.0.0 (cropsinsilico/tissue-specific-FBA-models): pentosephosphatepathway(non-oxidativebranch), Rubiscoshunt, pentosephosphatepathway(partial), formaldehydeassimilationIII(dihydroxyacetonecycle), Calvin-Benson-Basshamcycle
Organism: an organism or community that the file does not name
4 reactions.

1. RIBULP3EPIM-RXN:ribulose phosphate 3-epimerase, EC 5.1.3.1
   RIBULOSE-5P <-> XYLULOSE-5-PHOSPHATE  (plastid)

2. 1TRANSKETO-RXN:Transketolase, EC 2.2.1.1
   Glyceraldehyde3-phosphate + D-SEDOHEPTULOSE-7-P <-> RIBOSE_5P + XYLULOSE-5-PHOSPHATE  (plastid)

3. 2TRANSKETO-RXN:Transketolase, EC 2.2.1.1
   ERYTHROSE-4P + XYLULOSE-5-PHOSPHATE <-> FRUCTOSE-6P + Glyceraldehyde3-phosphate  (plastid)

4. RIBULP3EPIM-RXN:ribulose phosphate 3-epimerase, EC 5.1.3.1
   RIBULOSE-5P <-> XYLULOSE-5-PHOSPHATE  (cytoplasm)